model_spneumoniaeR6 (BioSystemsUM/BioISO): Purine metabolism
Organism: an organism or community that the file does not name
46 reactions and 41 genes.

1. ATP+dAMP<=>ADP+dADP, EC 2.7.4.11, 2.7.4.3
   dAMP + ATP ⇌ ADP + dADP  (cytoplasmic)
   Genes: adk [spr0210]

2. ATP+NH3+CO2=>ADP+Carbamoylphosphate, EC 2.7.2.2
   NH3 + ATP + CO2 → ADP + Carbamoyl phosphate  (cytoplasmic)
   Genes: arcC [spr1958]

3. GTP+Thioredoxin=>dGTP+Thioredoxindisulfide+H2O, EC 1.17.4.2
   GTP + Thioredoxin → H2O + dGTP + Thioredoxin disulfide  (cytoplasmic)
   Genes: nrdD [spr0183]

4. dGTP+H2O=>dGMP+Diphosphate, EC 3.6.1.19
   H2O + dGTP → dGMP + Diphosphate  (cytoplasmic)
   Genes: spr1695

5. ATP+dGMP<=>ADP+dGDP, EC 2.7.4.12, 2.7.4.8
   dGMP + ATP ⇌ dGDP + ADP  (cytoplasmic)
   Genes: gmk [spr1583]

6. ATP+Thioredoxin=>dATP+Thioredoxindisulfide+H2O, EC 1.17.4.2
   ATP + Thioredoxin → H2O + dATP + Thioredoxin disulfide  (cytoplasmic)
   Genes: nrdD [spr0183]

7. Thioredoxin+ADP=>dADP+Thioredoxindisulfide+H2O, EC 1.17.4.1
   Thioredoxin + ADP → H2O + Thioredoxin disulfide + dADP  (cytoplasmic)
   Genes: nrdE [spr1065] and nrdF [spr1066]

8. GDP+Thioredoxin=>dGDP+Thioredoxindisulfide+H2O, EC 1.17.4.1
   Thioredoxin + GDP → H2O + dGDP + Thioredoxin disulfide  (cytoplasmic)
   Genes: nrdE [spr1065] and nrdF [spr1066]

9. ATP+D-Ribose5-phosphate=>AMP+5-Phospho-alpha-D-ribose1-diphosphate, EC 2.7.6.1
   ATP + D-Ribose 5-phosphate → 5-Phospho-alpha-D-ribose 1-diphosphate + AMP  (cytoplasmic)
   Genes: prsA [spr0028] or prs [spr1002]

10. Guanine+5-Phospho-alpha-D-ribose1-diphosphate=>GMP+Diphosphate, EC 2.4.2.8
   5-Phospho-alpha-D-ribose 1-diphosphate + Guanine → GMP + Diphosphate  (cytoplasmic)
   Genes: hgt [spr0011]

11. GMP+NADPH+H+=>IMP+NH3+NADP+, EC 1.7.1.7
   H+ + GMP + NADPH → NADP+ + NH3 + IMP  (cytoplasmic)
   Genes: guaC [spr1128]

12. GTP+IMP+L-Aspartate=>GDP+Orthophosphate+N6-(1,2-Dicarboxyethyl)-AMP, EC 6.3.4.4
   L-Aspartate + GTP + IMP → N6-(1,2-Dicarboxyethyl)-AMP + Orthophosphate + GDP  (cytoplasmic)
   Genes: purA [spr0021]

13. N6-(1,2-Dicarboxyethyl)-AMP=>Fumarate+AMP, EC 4.3.2.2
   N6-(1,2-Dicarboxyethyl)-AMP → AMP + Fumarate  (cytoplasmic)
   Genes: purB [spr0056]

14. 1-(5'-Phosphoribosyl)-5-amino-4-(N-succinocarboxamide)-imidazole<=>Fumarate+1-(5'-Phosphoribosyl)-5-amino-4-imidazolecarboxamide, EC 4.3.2.2
   1-(5'-Phosphoribosyl)-5-amino-4-(N-succinocarboxamide)-imidazole ⇌ Fumarate + 1-(5'-Phosphoribosyl)-5-amino-4-imidazolecarboxamide  (cytoplasmic)
   Genes: purB [spr0056]

15. 10-Formyltetrahydrofolate+1-(5'-Phosphoribosyl)-5-amino-4-imidazolecarboxamide=>Tetrahydrofolate+1-(5'-Phosphoribosyl)-5-formamido-4-imidazolecarboxamide, EC 2.1.2.3
   10-Formyltetrahydrofolate + 1-(5'-Phosphoribosyl)-5-amino-4-imidazolecarboxamide → Tetrahydrofolate + 1-(5'-Phosphoribosyl)-5-formamido-4-imidazolecarboxamide  (cytoplasmic)
   Genes: purH [spr0051]

16. 1-(5'-Phosphoribosyl)-5-formamido-4-imidazolecarboxamide=>IMP+H2O, EC 2.1.2.3, 3.5.4.10
   1-(5'-Phosphoribosyl)-5-formamido-4-imidazolecarboxamide → H2O + IMP  (cytoplasmic)
   Genes: purH [spr0051]

17. IMP+H2O=>Inosine+Orthophosphate, EC 3.1.3.5
   H2O + IMP → Orthophosphate + Inosine  (cytoplasmic)
   Genes: spr1057

18. Inosine+Orthophosphate<=>Hypoxanthine+alpha-D-Ribose1-phosphate, EC 2.4.2.1, 2.4.2.15
   Orthophosphate + Inosine ⇌ alpha-D-Ribose 1-phosphate + Hypoxanthine  (cytoplasmic)
   Genes: pnp [spr0734] or deoD [spr0738]

19. IMP+Diphosphate<=>Hypoxanthine+5-Phospho-alpha-D-ribose1-diphosphate, EC 2.4.2.8
   Diphosphate + IMP ⇌ 5-Phospho-alpha-D-ribose 1-diphosphate + Hypoxanthine  (cytoplasmic)
   Genes: hgt [spr0011]

20. L-Glutamine+5-Phospho-alpha-D-ribose1-diphosphate+H2O=>5-Phosphoribosylamine+Diphosphate+L-Glutamate, EC 2.4.2.14
   H2O + 5-Phospho-alpha-D-ribose 1-diphosphate + L-Glutamine → 5-Phosphoribosylamine + L-Glutamate + Diphosphate  (cytoplasmic)
   Genes: purF [spr0047]

21. ATP+5-Phosphoribosylamine+Glycine=>ADP+Orthophosphate+5'-Phosphoribosylglycinamide, EC 6.3.4.13
   5-Phosphoribosylamine + ATP + Glycine → 5'-Phosphoribosylglycinamide + Orthophosphate + ADP  (cytoplasmic)
   Genes: purD [spr0052]

22. 10-Formyltetrahydrofolate+5'-Phosphoribosylglycinamide=>Tetrahydrofolate+5'-Phosphoribosyl-N-formylglycinamide, EC 2.1.2.2
   5'-Phosphoribosylglycinamide + 10-Formyltetrahydrofolate → Tetrahydrofolate + 5'-Phosphoribosyl-N-formylglycinamide  (cytoplasmic)
   Genes: purN [spr0049]

23. ATP+5'-Phosphoribosyl-N-formylglycinamide+L-Glutamine+H2O=>ADP+Orthophosphate+2-(Formamido)-N1-(5'-phosphoribosyl)acetamidine+L-Glutamate, EC 6.3.5.3
   H2O + 5'-Phosphoribosyl-N-formylglycinamide + ATP + L-Glutamine → 2-(Formamido)-N1-(5'-phosphoribosyl)acetamidine + Orthophosphate + ADP + L-Glutamate  (cytoplasmic)
   Genes: purL [spr0046]

24. ATP+2-(Formamido)-N1-(5'-phosphoribosyl)acetamidine=>ADP+Orthophosphate+Aminoimidazoleribotide, EC 6.3.3.1
   2-(Formamido)-N1-(5'-phosphoribosyl)acetamidine + ATP → Aminoimidazole ribotide + Orthophosphate + ADP  (cytoplasmic)
   Genes: purM [spr0048]

25. ATP+Aminoimidazoleribotide+HCO3-+H+=>ADP+Orthophosphate+5-Carboxyamino-1-(5-phospho-D-ribosyl)imidazole, EC 6.3.4.18
   H+ + Aminoimidazole ribotide + ATP + HCO3- → 5-Carboxyamino-1-(5-phospho-D-ribosyl)imidazole + Orthophosphate + ADP  (cytoplasmic)

26. 5-Carboxyamino-1-(5-phospho-D-ribosyl)imidazole=>1-(5-Phospho-D-ribosyl)-5-amino-4-imidazolecarboxylate, EC 5.4.99.18
   5-Carboxyamino-1-(5-phospho-D-ribosyl)imidazole → 1-(5-Phospho-D-ribosyl)-5-amino-4-imidazolecarboxylate  (cytoplasmic)
   Genes: purE [spr0053]

27. ATP+1-(5-Phospho-D-ribosyl)-5-amino-4-imidazolecarboxylate+L-Aspartate<=>ADP+Orthophosphate+1-(5'-Phosphoribosyl)-5-amino-4-(N-succinocarboxamide)-imidazole, EC 6.3.2.6
   L-Aspartate + 1-(5-Phospho-D-ribosyl)-5-amino-4-imidazolecarboxylate + ATP ⇌ Orthophosphate + ADP + 1-(5'-Phosphoribosyl)-5-amino-4-(N-succinocarboxamide)-imidazole  (cytoplasmic)
   Genes: purC [spr0045]

28. Adenine+5-Phospho-alpha-D-ribose1-diphosphate=>AMP+Diphosphate, EC 2.4.2.7
   5-Phospho-alpha-D-ribose 1-diphosphate + Adenine → AMP + Diphosphate  (cytoplasmic)
   Genes: apt [spr1435]

29. Adenine+alpha-D-Ribose1-phosphate<=>Adenosine+Orthophosphate, EC 2.4.2.1
   alpha-D-Ribose 1-phosphate + Adenine ⇌ Adenosine + Orthophosphate  (cytoplasmic)
   Genes: deoD [spr0738] or pnp [spr0734]

30. Xanthosine+Orthophosphate<=>Xanthine+alpha-D-Ribose1-phosphate, EC 2.4.2.1
   Xanthosine + Orthophosphate ⇌ alpha-D-Ribose 1-phosphate + Xanthine  (cytoplasmic)
   Genes: deoD [spr0738] or pnp [spr0734]

31. Guanine+alpha-D-Ribose1-phosphate<=>Guanosine+Orthophosphate, EC 2.4.2.1, 2.4.2.15
   alpha-D-Ribose 1-phosphate + Guanine ⇌ Orthophosphate + Guanosine  (cytoplasmic)
   Genes: deoD [spr0738] or pnp [spr0734]

32. D-Ribose5-phosphate<=>alpha-D-Ribose1-phosphate, EC 5.4.2.2, 5.4.2.7
   D-Ribose 5-phosphate ⇌ alpha-D-Ribose 1-phosphate  (cytoplasmic)
   Genes: pgm [spr1351] or deoB [spr0732]

33. IMP+NAD++H2O=>Xanthosine5'-phosphate+NADH+H+, EC 1.1.1.205
   H2O + NAD+ + IMP → NADH + H+ + Xanthosine 5'-phosphate  (cytoplasmic)
   Genes: imdH [spr2033]

34. ATP+Xanthosine5'-phosphate+NH3=>AMP+Diphosphate+GMP, EC 6.3.4.1, 6.3.5.2
   NH3 + ATP + Xanthosine 5'-phosphate → AMP + GMP + Diphosphate  (cytoplasmic)
   Genes: guaA [spr1300]

35. ATP+GMP<=>ADP+GDP, EC 2.7.4.8
   ATP + GMP ⇌ ADP + GDP  (cytoplasmic)
   Genes: gmk [spr1583]

36. GMP+H2O=>Guanosine+Orthophosphate, EC 3.1.3.5
   H2O + GMP → Orthophosphate + Guanosine  (cytoplasmic)
   Genes: spr1057

37. ATP+Xanthosine5'-phosphate+L-Glutamine+H2O=>AMP+Diphosphate+GMP+L-Glutamate, EC 6.3.5.2
   H2O + ATP + L-Glutamine + Xanthosine 5'-phosphate → AMP + GMP + L-Glutamate + Diphosphate  (cytoplasmic)
   Genes: guaA [spr1300]

38. Xanthosine5'-phosphate+Diphosphate=>Xanthine+5-Phospho-alpha-D-ribose1-diphosphate, EC 2.4.2.22, 2.4.2.8
   Diphosphate + Xanthosine 5'-phosphate → 5-Phospho-alpha-D-ribose 1-diphosphate + Xanthine  (cytoplasmic)
   Genes: hgt [spr0011] or xpt [spr1662]

39. Xanthosine5'-phosphate+H2O=>Xanthosine+Orthophosphate, EC 3.1.3.5
   H2O + Xanthosine 5'-phosphate → Xanthosine + Orthophosphate  (cytoplasmic)
   Genes: spr1057

40. GDP+Phosphoenolpyruvate=>GTP+Pyruvate, EC 2.7.1.40
   Phosphoenolpyruvate + GDP → Pyruvate + GTP  (cytoplasmic)
   Genes: pykF [spr0797]

41. ADP+Phosphoenolpyruvate=>ATP+Pyruvate, EC 2.7.1.40
   Phosphoenolpyruvate + ADP → Pyruvate + ATP  (cytoplasmic)
   Genes: pykF [spr0797]

42. ATP+GDP<=>ADP+GTP, EC 2.7.4.6
   ATP + GDP ⇌ GTP + ADP  (cytoplasmic)
   Genes: ndk [spr1775]

43. ATP+AMP=>2ADP, EC 2.7.4.3
   AMP + ATP → 2 ADP  (cytoplasmic)
   Genes: adk [spr0210]

44. AMP+H2O=>Adenosine+Orthophosphate, EC 3.1.3.5
   H2O + AMP → Adenosine + Orthophosphate  (cytoplasmic)
   Genes: spr1057

45. GTP+H2O=>GMP+Diphosphate, EC 3.6.1.19, 3.6.1.8
   H2O + GTP → GMP + Diphosphate  (cytoplasmic)
   Genes: spr1695

46. ATP+H2O=>ADP+Orthophosphate, EC 3.6.1.15, 3.6.1.3, 3.6.1.5, 3.6.1.8, 3.6.3.14, 3.6.4.1
   H2O + ATP → Orthophosphate + ADP  (cytoplasmic)
   Genes: atpC [spr1359] or atpD [spr1360] or trkH [spr0426] or atpB [spr1365] or atpH [spr1363] or atpF [spr1364] or atpE [spr1366] or atpA [spr1362] or atpG [spr1361]